155615.5 (emmamglass/Bacterial_Pathogens_GENRE_Database): Valine, leucine and isoleucine degradation
Organism: Fusobacterium nucleatum
12 reactions and 8 genes.
The model file names no subsystems; reactions are grouped by the subsystem or pathway that their identifiers have in BiGG, VMH, KEGG or MetaCyc, so a group may be only a fragment of its pathway.
Identifiers like fnu:FN1424 are KEGG genes, often of other species, which seem to stand in for this genome's matching genes.

- 2-Methylbutyryl-CoA + A ⇌ Tiglyl-CoA + AH2 in the cytosol. 2-Methylbutanoyl-Coa:(Acceptor) Oxidoreductase (EC 1.3.8.1, 1.3.99.12, 1.3.99.3), encoded by fnu:FN1424 or fnu:FN1535 or fnc:HMPREF0946_00268 or psyt:DSAG12_01122.
- Isobutyryl-CoA + A ⇌ Methacrylyl-CoA + AH2 in the cytosol. 2-methylpropanoyl-CoA:(acceptor) 2,3-oxidoreductase (EC 1.3.8.1, 1.3.99.-, 1.3.99.12), encoded by fnu:FN1424 or fnu:FN1535 or fnc:HMPREF0946_00268 or psyt:DSAG12_01122.
- L-methylmalonyl-CoA ⇌ D-methylmalonyl-CoA in the cytosol. Methylmalonyl-Coa Epimerase (EC 5.1.99.1), encoded by vil:CFK37_07065.
- 3-Oxo-2-methylpropanoate + H2O + NAD ⇌ Methylmalonate + NADH + 2 H+ in the cytosol. (S)-Methylmalonate semialdehyde:NAD+ oxidoreductase (EC 1.2.1.3), encoded by fnt:HMPREF0405_01251.
- Isovaleryl-CoA + FAD ⇌ Dimethylacryloyl-CoA + FADH2 in the cytosol. Isovaleryl-Coa Dehydrogenase (EC 1.3.8.4, 1.3.99.10, 1.3.99.3), encoded by psyt:DSAG12_01122.
- H2O + Dimethylacryloyl-CoA ⇌ 3-Hydroxyisovaleryl-CoA in the cytosol. Enoyl-Coa Hydratase, 3-Hydroxyisovaleryl-Coa Forming (EC 4.2.1.17), no gene assigned.
- TPP + 4MOP + H+ ⇌ CO2 + 3-Methyl-1-hydroxybutyl-TPP in the cytosol. 3-methyl-2-oxobutanoate dehydrogenase, 4-Methyl-2-oxopentanoate transforming (EC 1.2.4.4), encoded by vbl:L21SP4_02476 or sta:STHERM_c19760.
- Lipoamide + 3-Methyl-1-hydroxybutyl-TPP ⇌ S-(3-Methylbutanoyl)-dihydrolipoamide-E + TPP + H+ in the cytosol. rxn07433 (EC 1.2.4.4), encoded by vbl:L21SP4_02476 or sta:STHERM_c19760.
- Lipoamide + 2-Methyl-1-hydroxybutyl-TPP ⇌ S-(2-Methylbutanoyl)-dihydrolipoamide-E + TPP + H+ in the cytosol. rxn07435 (EC 1.2.4.4), encoded by vbl:L21SP4_02476 or sta:STHERM_c19760.
- 3MOP + TPP + H+ ⇌ CO2 + 2-Methyl-1-hydroxybutyl-TPP in the cytosol. 3-methyl-2-oxobutanoate dehydrogenase, 3-Methyl-2-oxopentanoate transforming (EC 1.2.4.4), encoded by vbl:L21SP4_02476 or sta:STHERM_c19760.
- 2-Methyl-1-hydroxypropyl-TPP + Lipoamide ⇌ TPP + S-(2-Methylpropionyl)-dihydrolipoamide in the cytosol. 3-methyl-2-oxobutanoate dehydrogenase, 2-Methyl-1-hydroxypropyl-ThPP transforming (EC 1.2.4.4), encoded by vbl:L21SP4_02476 or sta:STHERM_c19760.
- TPP + H+ + 3-Methyl-2-oxobutanoate ⇌ CO2 + 2-Methyl-1-hydroxypropyl-TPP in the cytosol. 3-methyl-2-oxobutanoate dehydrogenase (EC 1.2.4.4), encoded by vbl:L21SP4_02476 or sta:STHERM_c19760.